One subsystem of Path2Models BMID000000142081, a genome-scale metabolic model of secondary endosymbiont of Heteropsylla cubana: 4 reactions and 2 genes.
The model assigns no subsystems; reactions are grouped by the KEGG pathway of their KEGG reaction, so a group may be only a fragment of its pathway. Arrows are two-way because the pipeline did not curate directions.

- 2 5'-deoxyadenosine + 2 L-methionine zwitterion + a [lipoyl-carrier protein] N6-lipoyl-L-lysine <=> 2 S-adenosyl-L-methionine + Protein N6-(octanoyl)lysine + 2 a sulfur acceptor in the intracellular. protein N6-(octanoyl)lysine:sulfur sulfurtransferase (EC 2.8.1.8), encoded by A35E_00470.
- apoprotein + octanoyl-[acyl-carrier protein] <=> Protein N6-(octanoyl)lysine + holo-[acyl-carrier protein] in the intracellular. octanoyl-[acp]:protein N6-octanoyltransferase (EC 2.3.1.181), encoded by A35E_00469.
- holo-[acyl-carrier protein] + a [lipoyl-carrier protein] N6-lipoyl-L-lysine <=> Lipoyl-[acp] + apoprotein in the intracellular. lipoyl-[acp]:protein N6-lipoyltransferase (EC 2.3.1.181), encoded by A35E_00469.
- 2 5'-deoxyadenosine + 2 L-methionine zwitterion + Lipoyl-[acp] <=> 2 S-adenosyl-L-methionine + 2 a sulfur acceptor + octanoyl-[acyl-carrier protein] in the intracellular. octanoyl-[acp]:sulfur sulfurtransferase (EC 2.8.1.8), encoded by A35E_00470.

Genes: A35E_00470, A35E_00469

Subsystem: Lipoic acid metabolism